One subsystem of The Consensus Genome-Scale Metabolic Model of Yeast (hongzhonglu/digital_cell_course), a genome-scale metabolic model of Saccharomyces cerevisiae S288C: 10 reactions and 12 genes.

1. aspartate transaminase, EC 2.6.1.1
   2-oxoglutarate + L-aspartate <=> L-glutamate + oxaloacetate  (peroxisome)
   Genes: AAT2
   Evidence: PMID 9288922

2. glutamate dehydrogenase (NADP), EC 1.4.1.4
   2-oxoglutarate + ammonium + H+ + NADPH => H2O + L-glutamate + NADP(+)  (cytoplasm)
   Genes: GDH3 or GDH1

3. aspartate transaminase, EC 2.6.1.1
   2-oxoglutarate + L-aspartate <=> L-glutamate + oxaloacetate  (cytoplasm)
   Genes: AAT2
   Evidence: PMID 1859361

4. glutamate decarboxylase, EC 4.1.1.15
   H+ + L-glutamate => carbon dioxide + gamma-aminobutyrate  (cytoplasm)
   Genes: GAD1
   Evidence: PMID 11031268

5. 4-aminobutyrate transaminase, EC 2.6.1.19
   2-oxoglutarate + gamma-aminobutyrate => L-glutamate + succinic semialdehyde  (cytoplasm)
   Genes: UGA1
   Evidence: PMID 10590462

6. glutamine synthetase, EC 6.3.1.2
   ammonium + ATP + L-glutamate => ADP + H+ + L-glutamine + phosphate  (cytoplasm)
   Genes: GLN1
   Evidence: PMID 9611819

7. asparagine synthase (glutamine-hydrolysing), EC 6.3.5.4
   ATP + H2O + L-aspartate + L-glutamine => AMP + diphosphate + H+ + L-asparagine + L-glutamate  (cytoplasm)
   Genes: ASN2 or ASN1
   Evidence: PMID 9881155

8. L-asparaginase, EC 3.5.1.1
   H2O + L-asparagine => ammonium + L-aspartate  (cytoplasm)
   Genes: ASP1
   Evidence: PMID 8026756

9. glutamine-fructose-6-phosphate transaminase, EC 2.6.1.16
   D-fructose 6-phosphate + L-glutamine => alpha-D-glucosamine 6-phosphate + L-glutamate  (cytoplasm)
   Genes: YMR084W or GFA1
   Evidence: PMID 2656689
   Note: alternative MetaNetX ID MNXR124393 (PR #220)

10. succinate-semialdehyde dehydrogenase (NADP), EC 1.2.1.16
   H2O + NADP(+) + succinic semialdehyde => 2 H+ + NADPH + succinate  (cytoplasm)
   Genes: UGA2
   Evidence: PMID 11031268

Genes: UGA1, ASN2, ASN1, AAT2, GAD1, GDH3, GDH1, GLN1, YMR084W, GFA1, ASP1, UGA2

Subsystem: Alanine, aspartate and glutamate metabolism